One subsystem of Path2Models BMID000000140273, a genome-scale metabolic model of Bacillus amyloliquefaciens TA208: 7 reactions and 6 genes.
The model assigns no subsystems; reactions are grouped by the KEGG pathway of their KEGG reaction, so a group may be only a fragment of its pathway. Arrows are two-way because the pipeline did not curate directions.

1. S-adenosylmethioninamine:spermidine 3-aminopropyltransferase, EC 2.5.1.16, 2.5.1.22
   H(+) + 5'-S-methyl-5'-thioadenosine + spermine(4+) <=> spermidine(3+) + S-adenosylmethioninaminium  (intracellular)
   Genes: BAMTA208_18940

2. (R)-Pantoate:beta-alanine ligase (AMP-forming), EC 6.3.2.1
   H(+) + diphosphate(3-) + AMP + (R)-pantothenate <=> beta-alanine zwitterion + ATP + (R)-pantoate  (intracellular)
   Genes: BAMTA208_05760

3. beta-alanine:2-oxoglutarate aminotransferase, EC 2.6.1.19, 2.6.1.55
   3-oxopropanoate + L-glutamate <=> beta-alanine zwitterion + 2-oxoglutarate  (intracellular)
   Genes: BAMTA208_00800 or BAMTA208_01815

4. L-aspartate 1-carboxy-lyase (beta-alanine-forming), EC 4.1.1.11, 4.1.1.15
   H(+) + L-aspartate(1-) <=> CO(2) + beta-alanine zwitterion  (intracellular)
   Genes: BAMTA208_05765

5. L-Alanine:3-oxopropanoate aminotransferase, EC 2.6.1.18
   3-oxopropanoate + L-alanine zwitterion <=> beta-alanine zwitterion + pyruvate  (intracellular)
   Genes: BAMTA208_00800 or BAMTA208_01815

6. 3-Oxopropanoate:NAD+ oxidoreductase (decarboxylating, CoA-acetylating), EC 1.2.1.-, 1.2.1.18, 1.2.1.27
   CoA + 3-oxopropanoate + NAD(+) <=> NADH(2-) + CO(2) + acetyl-CoA(4-)  (intracellular)
   Genes: BAMTA208_20030

7. 3-Oxopropanoate:NADP+ oxidoreductase (decarboxylating, CoA-acetylating), EC 1.2.1.-, 1.2.1.18
   CO(2) + acetyl-CoA(4-) + NADPH <=> CoA + 3-oxopropanoate + NADP(+)  (intracellular)
   Genes: BAMTA208_20030

Genes: BAMTA208_18940, BAMTA208_20030, BAMTA208_00800, BAMTA208_01815, BAMTA208_05760, BAMTA208_05765

Subsystem: beta-Alanine metabolism